1496.1556.PATRIC.KEGGprot.bhi (csbl/cdifficile_diet_interactions): Pentose and glucuronate interconversions
Organism: an organism or community that the file does not name
8 reactions and 16 genes.
The model file names no subsystems; reactions are grouped by the subsystem or pathway that their identifiers have in BiGG, VMH, KEGG or MetaCyc, so a group may be only a fragment of its pathway.
Identifiers like cdf:CD630_22060 are KEGG genes, often of other species, which seem to stand in for this genome's matching genes.

1. 2,5-dioxopentanoate:NADP+ 5-oxidoreductase, EC 1.2.1.26, 1.2.1.3
   2,5-Dioxopentanoate + NADP + H2O <=> NADPH + 2-Oxoglutarate + 2 H+  (cytosol)
   Genes: cdf:CD630_22060

2. D-Altronate Hydro-Lyase (2-Dehydro-3-Deoxy-D-Gluconate-Forming), EC 4.2.1.7
   D-Altronate => H2O + 2-keto-3-deoxygluconate  (cytosol)
   Genes: cdf:CD630_30030 or cdf:CD630_28720 or cdf:CD630_28710 or cdf:CD630_30020

3. 2-Dehydro-3-Deoxy-D-Pentonate Glycolaldehyde-Lyase (Pyruvate-Forming), EC 4.1.2.28
   2-Dehydro-3-deoxy-D-xylonate <=> Glycolaldehyde + Pyruvate  (cytosol)
   Genes: lrs:PX52LOC_00995 or cdf:CD630_30000

4. 2,3-cis-polyol(DPN) dehydrogenase (C3-5), EC 1.1.1.9
   Xylitol + NAD <=> NADH + H+ + D-Lyxulose  (cytosol)
   Genes: cdf:CD630_23240 or cdf:CD630_04900 or cdc:CD196_2134 or cdf:CD630_23230

5. Xylulokinase, EC 2.7.1.17
   D-Lyxulose + ATP <=> ADP + H+ + D-Xylulose5-phosphate  (cytosol)
   Genes: cdf:CD630_30650

6. L-ribulose-5-phosphate 4-epimerase, EC 5.1.3.4
   L-ribulose-5-phosphate <=> D-Xylulose5-phosphate  (cytosol)
   Genes: cdf:CD630_22780

7. D-xylose aldose-ketose-isomerase, EC 5.3.1.5
   alpha-D-Xylose <=> D-Lyxulose  (cytosol)
   Genes: cdf:CD630_30640

8. GALU, EC 2.7.7.9
   UTP + Glucose-1-phosphate <=> PPi + UDP-glucose  (cytosol)
   Genes: cdc:CD196_2556 or cdf:CD630_34880